Path2Models BMID000000142171: Fatty acid degradation
Organism: Leuconostoc gelidum (strain JB7)
3 reactions and 3 genes.
The model assigns no subsystems; reactions are grouped by the KEGG pathway of their KEGG reaction, so a group may be only a fragment of its pathway. Arrows are two-way because the pipeline did not curate directions.

reaction | equation | compartment | EC | gene rule | PMID
butanoyl-CoA:acetyl-CoA C-butanoyltransferase | CoA + 3-oxohexanoyl-CoA <=> acetyl-CoA(4-) + butanoyl-CoA | intracellular | 2.3.1.155, 2.3.1.16, 2.3.1.9 | C269_RS01025 [C269_01025] | -
Acetyl-CoA:acetyl-CoA C-acetyltransferase | CoA + acetoacetyl-CoA(4-) <=> 2 acetyl-CoA(4-) | intracellular | 2.3.1.16, 2.3.1.9 | C269_RS01025 [C269_01025] | -
primary_alcohol:NAD+ oxidoreductase | H(+) + NADH(2-) + aldehyde <=> NAD(+) + a primary alcohol | intracellular | 1.1.1.1, 1.1.1.71 | adhE [C269_00950] or adhP [C269_01345] | -